A KEGG organism pathway
Organism: Bacillus subtilis subsp. subtilis AG1839 (Prokaryotes > Bacteria > Bacilli > Bacillus)
Genes are placed on KEGG's reference pathway by orthology. The organism may not use every step.

Reactions
* Chloroacetic acid => Glycolate. Chloroacetic acid + H2O <=> Glycolate + Hydrochloric acid (R05287, EC 3.8.1.2). Catalysed by 2-haloacid dehalogenase: yfnB (BSUB_00807).
* 4-Chlorocatechol => 5-Chloro-2-hydroxymuconic semialdehyde. 4-Chlorocatechol + Oxygen <=> 5-Chloro-2-hydroxymuconic semialdehyde (R05406, EC 1.13.11.2). Catalysed by catechol 2,3-dioxygenase: catE (BSUB_00899).

This pathway is Chlorocyclohexane and chlorobenzene degradation - Bacillus subtilis subsp. subtilis AG1839.
KEGG pathway bsut00361
Class: Metabolism > Xenobiotics biodegradation and metabolism
